Pentose phosphate pathway in Gardnerella vaginalis
Subsystem of 2702.489 (emmamglass/bacterialvaginosis_interactions), a genome-scale metabolic model of Gardnerella vaginalis. It holds 14 reactions and 19 genes.
The model file names no subsystems; reactions are grouped by the subsystem or pathway that their identifiers have in BiGG, VMH, KEGG or MetaCyc, so a group may be only a fragment of its pathway.
Gene identifiers with a prefix, such as gva:HMPREF0424_0298, appear to be sequence matches in KEGG and can belong to other species.

1. Phosphoglucomutase, EC 5.4.2.2, 5.4.2.7
   Ribose 1-phosphate ⇌ alpha-D-Ribose 5-phosphate  (cytosol)
   Genes: gva:HMPREF0424_0298 or stur:STURON_00823

2. Transketolase, EC 2.2.1.1
   D-Xylulose5-phosphate + alpha-D-Ribose 5-phosphate ⇌ Glyceraldehyde3-phosphate + Sedoheptulose7-phosphate  (cytosol)
   Genes: apv:Apar_0129 or gva:HMPREF0424_0902

3. Transaldolase, EC 2.2.1.2
   Sedoheptulose7-phosphate + Glyceraldehyde3-phosphate ⇌ D-fructose-6-phosphate + D-Erythrose4-phosphate  (cytosol)
   Genes: gvg:HMPREF0421_20790

4. D-Fructose 6-phosphate:D-glyceraldehyde-3-phosphate glycolaldehyde transferase, EC 2.2.1.1
   D-Xylulose5-phosphate + D-Erythrose4-phosphate ⇌ Glyceraldehyde3-phosphate + 6-O-phosphonato-beta-D-fructofuranose  (cytosol)
   Genes: apv:Apar_0129 or gva:HMPREF0424_0902

5. Ribokinase, EC 2.7.1.15
   ATP + D-Ribose ⇌ ADP + H+ + ribose-5-phosphate  (cytosol)
   Genes: acac:EYQ97_09265 or hbo:Hbor_09670 or gvh:HMPREF9231_0377

6. 5-phosphoribose pyrophosphorylase, EC 2.7.6.1
   ribose-5-phosphate + ATP ⇌ AMP + H+ + PRPP  (cytosol)
   Genes: gvh:HMPREF9231_0378 or gvh:HMPREF9231_0708

7. 5-phosphoribose isomerase, EC 5.3.1.6
   ribose-5-phosphate ⇌ D-Ribulose5-phosphate  (cytosol)
   Genes: gvh:HMPREF9231_1170

8. Phosphogluconate Dehydrogenase (Decarboxylating), EC 1.1.1.351, 1.1.1.44
   6-Phospho-D-gluconate + NADP ⇌ D-Ribulose5-phosphate + NADPH + CO2  (cytosol)
   Genes: gvg:HMPREF0421_20299 or snu:SPNA45_01674 or gvh:HMPREF9231_0192

9. Erythrose-4-Phosphate Epimerase, EC 5.1.3.1
   D-Ribulose5-phosphate ⇌ D-Xylulose5-phosphate  (cytosol)
   Genes: gvh:HMPREF9231_0758

10. D-Xylulose 5-Phosphate D-Glyceraldehyde-3-Phosphate-Lyase (Adding Phosphate; Acetyl-Phosphate-Forming), EC 4.1.2.22, 4.1.2.9
   D-Xylulose5-phosphate + Phosphate → Glyceraldehyde3-phosphate + H2O + Acetylphosphate  (cytosol)
   Genes: gvg:HMPREF0421_20576

11. Deoxyribokinase, EC 2.7.1.15
   deoxyribose-5-phosphate + ADP + H+ ⇌ Thyminose + ATP  (cytosol)
   Genes: acac:EYQ97_09265 or hbo:Hbor_09670 or gvh:HMPREF9231_0377

12. Gluconokinase, EC 2.7.1.12
   GLCN + ATP ⇌ ADP + H+ + 6-Phospho-D-gluconate  (cytosol)
   Genes: gvg:HMPREF0421_20297

13. 6-Phosphogluconolactonase, EC 3.1.1.31
   6-phospho-D-glucono-1-5-lactone + H2O ⇌ H+ + 6-Phospho-D-gluconate  (cytosol)
   Genes: gvg:HMPREF0421_21328

14. 6-phosphoglucose dehydrogenase, EC 1.1.1.49
   NADP + beta-D-Glucose 6-phosphate ⇌ NADPH + H+ + 6-phospho-D-glucono-1-5-lactone  (cytosol)
   Genes: gvg:HMPREF0421_21326